Generated by homology with MetaCyc database (JunGeng/Microbiota-D3): tRNA-uridine 2-thiolation (bacteria)
Organism: Anaerostipes caccae L1-92
3 reactions and 4 genes.

1. cysteine desulfurase;L-cysteine:[protein cysteine] sulfurtransferase (RXN0-308)
   L-cysteine + -Cys- => L-alanine + C15812  (system)
   Genes: WP_006565902.1 or LCQ53_RS14095
   Rhea 17458; KEGG R07460

2. tRNA-specific 2-thiouridylase (RXN0-2023), EC 2.8.1.13
   ATP + A(H2) + TusE-S-sulfanylcysteine + a tRNA uridine34 => AMP + an oxidized electron carrier + diphosphate + H+ + TusE-L-cysteine + a 2-thiouridine in tRNA  (system)
   Genes: mnmA

3. 5-carboxymethylaminomethyluridine-tRNA synthase (RXN-18710)
   an oxidized electron carrier + glycine + GTP + (-)CH2H4folate + H2O + a 2-thiouridine in tRNA => DIHYDROFOLATE-GLU-N + A(H2) + GDP + 2 H+ + phosphate + a 5-carboxymethylaminomethyl-2-thiouridine34 in tRNA  (system)
   Genes: WP_006568120.1

Genes: WP_006565902.1, LCQ53_RS14095, mnmA, WP_006568120.1